2014_05_05_model (marichards/methanococcus): Valine, leucine and isoleucine biosynthesis
Organism: Methanococcus maripaludis S2
9 reactions and 6 genes.
The model file names no subsystems; reactions are grouped by the subsystem or pathway that their identifiers have in BiGG, VMH, KEGG or MetaCyc, so a group may be only a fragment of its pathway.

reaction | equation | compartment | EC | gene rule | PMID
rxn00902_c0: 3-Carboxy-3-hydroxy-4-methylpentanoate 3-methyl-2-oxobutanoate-lyase | Acetyl-CoA + H2O + 3-Methyl-2-oxobutanoate → H + CoA + 2-Isopropylmalate | cytosol | 2.3.3.13, 4.1.3.12 | fig|267377.1.peg.1063 | -
rxn02789_c0: 2-Isopropylmalate hydro-lyase | 2-Isopropylmalate ⇌ H2O + 2-Isopropylmaleate | cytosol | 4.2.1.33 | fig|267377.1.peg.136 or fig|267377.1.peg.1149 | -
rxn02811_c0: 3-Isopropylmalate hydro-lyase | 3-Isopropylmalate ⇌ H2O + 2-Isopropylmaleate | cytosol | 4.2.1.33 | fig|267377.1.peg.1149 and fig|267377.1.peg.136 | -
rxn03437_c0: (R)-2,3-Dihydroxy-3-methylpentanoate hydro-lyase | 2_3-Dihydroxy-3-methylvalerate → H2O + 3MOP | cytosol | 4.2.1.9 | fig|267377.1.peg.318 | -
rxn03062_c0: 3-Isopropylmalate:NAD+ oxidoreductase | NAD + 3-Isopropylmalate ⇌ H + NADH + 2-isopropyl-3-oxosuccinate | cytosol | 1.1.1.85 | fig|267377.1.peg.539 | -
rxn01208_c0: 2-Oxo-4-methyl-3-carboxypentanoate decarboxylation | H + 2-isopropyl-3-oxosuccinate → CO2 + 4MOP | cytosol | - | unknown gene | -
rxn03435_c0: (R)-2,3-Dihydroxy-3-methylpentanoate:NADP+ oxidoreductase | NADP + 2_3-Dihydroxy-3-methylvalerate ⇌ H + NADPH + R-3-Hydroxy-3-methyl-2-oxopentanoate | cytosol | 1.1.1.86 | fig|267377.1.peg.654 | -
rxn03436_c0: (S)-2-Aceto-2-hydroxybutanoate:NADP+ oxidoreductase (isomerizing) | 2-Aceto-2-hydroxybutanoate ⇌ R-3-Hydroxy-3-methyl-2-oxopentanoate | cytosol | 1.1.1.86, 5.4.99.3 | fig|267377.1.peg.654 | -
rxn03068_c0: (R)-2,3-Dihydroxy-3-methylbutanoate:NADP+ oxidoreductase | NADP + 2_3-Dihydroxy-isovalerate ⇌ H + NADPH + 2-Oxo-3-hydroxyisovalerate | cytosol | 1.1.1.86 | fig|267377.1.peg.654 | -

Genes: fig|267377.1.peg.1063, fig|267377.1.peg.318, fig|267377.1.peg.539, fig|267377.1.peg.654, fig|267377.1.peg.136, fig|267377.1.peg.1149